# Biosynthesis of amino acids - Picosynechococcus sp. PCC 7003
KEGG pathway syl01230
Organism: Picosynechococcus sp. PCC 7003 (Prokaryotes > Bacteria > Cyanobacteriota > Picosynechococcus)
Projected from a reference pathway through KEGG orthologs, so not all of it need apply to this organism.
Class: Pathway map

[Valine/isoleucine biosynthesis, pyruvate => valine / 2-oxobutanoate => isoleucine (module M00019, complete in this genome)]
1. Pyruvate => (S)-2-Acetolactate. (S)-2-Acetolactate + CO2 <=> 2 Pyruvate (R00226, EC 2.2.1.6). Catalysed by acetolactate synthase I/II/III large subunit: AWQ21_13945, AWQ21_14085; acetolactate synthase I/III small subunit: AWQ21_13755.
2. (S)-2-Acetolactate <=> 3-Hydroxy-3-methyl-2-oxobutanoic acid (R05071, EC 1.1.1.86). Catalysed by ketol-acid reductoisomerase: AWQ21_06265.
3. 3-Hydroxy-3-methyl-2-oxobutanoic acid => (R)-2,3-Dihydroxy-3-methylbutanoate. (R)-2,3-Dihydroxy-3-methylbutanoate + NADP+ <=> 3-Hydroxy-3-methyl-2-oxobutanoic acid + NADPH + H+ (R04440, EC 1.1.1.86). Catalysed by ketol-acid reductoisomerase: AWQ21_06265.
  Alternative to steps 2-3: (S)-2-Acetolactate => (R)-2,3-Dihydroxy-3-methylbutanoate. (R)-2,3-Dihydroxy-3-methylbutanoate + NADP+ <=> (S)-2-Acetolactate + NADPH + H+ (R04439, EC 1.1.1.86). Catalysed by ketol-acid reductoisomerase: AWQ21_06265.
4. (R)-2,3-Dihydroxy-3-methylbutanoate => 3-Methyl-2-oxobutanoic acid. (R)-2,3-Dihydroxy-3-methylbutanoate <=> 3-Methyl-2-oxobutanoic acid + H2O (R04441, EC 4.2.1.9). Catalysed by dihydroxy-acid dehydratase: AWQ21_04165.
5. 3-Methyl-2-oxobutanoic acid <=> L-Valine. L-Valine + 2-Oxoglutarate <=> 3-Methyl-2-oxobutanoic acid + L-Glutamate (R01214, EC 2.6.1.42). Catalysed by branched-chain amino acid aminotransferase: AWQ21_09145.
6. New starting compound: 2-Oxobutanoate => (S)-2-Aceto-2-hydroxybutanoate. Pyruvate + 2-Oxobutanoate <=> (S)-2-Aceto-2-hydroxybutanoate + CO2 (R08648, EC 2.2.1.6). Catalysed by acetolactate synthase I/II/III large subunit: AWQ21_13945, AWQ21_14085; acetolactate synthase I/III small subunit: AWQ21_13755.
7. (S)-2-Aceto-2-hydroxybutanoate <=> (R)-3-Hydroxy-3-methyl-2-oxopentanoate (R05069, EC 1.1.1.86). Catalysed by ketol-acid reductoisomerase: AWQ21_06265.
8. (R)-3-Hydroxy-3-methyl-2-oxopentanoate => (R)-2,3-Dihydroxy-3-methylpentanoate. (R)-2,3-Dihydroxy-3-methylpentanoate + NADP+ <=> (R)-3-Hydroxy-3-methyl-2-oxopentanoate + NADPH + H+ (R05068, EC 1.1.1.86). Catalysed by ketol-acid reductoisomerase: AWQ21_06265.
9. (R)-2,3-Dihydroxy-3-methylpentanoate => (S)-3-Methyl-2-oxopentanoic acid. (R)-2,3-Dihydroxy-3-methylpentanoate <=> (S)-3-Methyl-2-oxopentanoic acid + H2O (R05070, EC 4.2.1.9). Catalysed by dihydroxy-acid dehydratase: AWQ21_04165.
10. (S)-3-Methyl-2-oxopentanoic acid <=> L-Isoleucine. L-Isoleucine + 2-Oxoglutarate <=> (S)-3-Methyl-2-oxopentanoic acid + L-Glutamate (R02199, EC 2.6.1.42). Catalysed by branched-chain amino acid aminotransferase: AWQ21_09145.

[Lysine biosynthesis, DAP aminotransferase pathway, aspartate => lysine (module M00527, complete in this genome)]
1. L-Aspartate => 4-Phospho-L-aspartate. ATP + L-Aspartate <=> ADP + 4-Phospho-L-aspartate (R00480, EC 2.7.2.4). Catalysed by aspartate kinase: AWQ21_06325.
2. 4-Phospho-L-aspartate => L-Aspartate 4-semialdehyde. L-Aspartate 4-semialdehyde + Orthophosphate + NADP+ <=> 4-Phospho-L-aspartate + NADPH + H+ (R02291, EC 1.2.1.11). Catalysed by aspartate-semialdehyde dehydrogenase: AWQ21_06285.
3. L-Aspartate 4-semialdehyde => (2S,4S)-4-Hydroxy-2,3,4,5-tetrahydrodipicolinate. L-Aspartate 4-semialdehyde + Pyruvate <=> (2S,4S)-4-Hydroxy-2,3,4,5-tetrahydrodipicolinate + H2O (R10147, EC 4.3.3.7). Catalysed by 4-hydroxy-tetrahydrodipicolinate synthase: AWQ21_06290.
4. (2S,4S)-4-Hydroxy-2,3,4,5-tetrahydrodipicolinate => 2,3,4,5-Tetrahydrodipicolinate. 2,3,4,5-Tetrahydrodipicolinate + NAD+ + H2O <=> (2S,4S)-4-Hydroxy-2,3,4,5-tetrahydrodipicolinate + NADH + H+ (R04198, EC 1.17.1.8). Catalysed by 4-hydroxy-tetrahydrodipicolinate reductase: AWQ21_05220. Alternatively: 2,3,4,5-Tetrahydrodipicolinate + NADP+ + H2O <=> (2S,4S)-4-Hydroxy-2,3,4,5-tetrahydrodipicolinate + NADPH + H+ (R04199, EC 1.17.1.8). Catalysed by 4-hydroxy-tetrahydrodipicolinate reductase: AWQ21_05220.
5. 2,3,4,5-Tetrahydrodipicolinate => LL-2,6-Diaminoheptanedioate. LL-2,6-Diaminoheptanedioate + 2-Oxoglutarate <=> 2,3,4,5-Tetrahydrodipicolinate + L-Glutamate + H2O (R07613, EC 2.6.1.83). Catalysed by LL-diaminopimelate aminotransferase: AWQ21_06655, AWQ21_11085.
6. LL-2,6-Diaminoheptanedioate <=> meso-2,6-Diaminoheptanedioate (R02735, EC 5.1.1.7). Catalysed by diaminopimelate epimerase: AWQ21_07980.
7. meso-2,6-Diaminoheptanedioate => L-Lysine. meso-2,6-Diaminoheptanedioate <=> L-Lysine + CO2 (R00451, EC 4.1.1.20). Catalysed by diaminopimelate decarboxylase: AWQ21_00485.

[Glycolysis, core module involving three-carbon compounds (module M00002, complete in this genome)]
1. Glycerone phosphate <=> D-Glyceraldehyde 3-phosphate. D-Glyceraldehyde 3-phosphate <=> Glycerone phosphate (R01015, EC 5.3.1.1). Catalysed by triosephosphate isomerase (TIM): AWQ21_03110.
2. D-Glyceraldehyde 3-phosphate <=> 3-Phospho-D-glyceroyl phosphate. D-Glyceraldehyde 3-phosphate + Orthophosphate + NAD+ <=> 3-Phospho-D-glyceroyl phosphate + NADH + H+ (R01061, EC 1.2.1.12, 1.2.1.59). Catalysed by glyceraldehyde 3-phosphate dehydrogenase (phosphorylating): AWQ21_13785; glyceraldehyde-3-phosphate dehydrogenase (NAD(P)+) (phosphorylating): AWQ21_00535. Alternatively: D-Glyceraldehyde 3-phosphate + Orthophosphate + NADP+ <=> 3-Phospho-D-glyceroyl phosphate + NADPH + H+ (R01063, EC 1.2.1.59). Catalysed by glyceraldehyde-3-phosphate dehydrogenase (NAD(P)+) (phosphorylating): AWQ21_00535.
3. 3-Phospho-D-glyceroyl phosphate <=> 3-Phospho-D-glycerate. ATP + 3-Phospho-D-glycerate <=> ADP + 3-Phospho-D-glyceroyl phosphate (R01512, EC 2.7.2.3). Catalysed by phosphoglycerate kinase: AWQ21_08325.
4. 3-Phospho-D-glycerate <=> 2-Phospho-D-glycerate. 2-Phospho-D-glycerate <=> 3-Phospho-D-glycerate (R01518, EC 5.4.2.12). Catalysed by 2,3-bisphosphoglycerate-independent phosphoglycerate mutase: AWQ21_11295.
5. 2-Phospho-D-glycerate <=> Phosphoenolpyruvate. 2-Phospho-D-glycerate <=> Phosphoenolpyruvate + H2O (R00658, EC 4.2.1.11). Catalysed by enolase 1/2/3: AWQ21_00360.
6. Phosphoenolpyruvate => Pyruvate. ATP + Pyruvate <=> ADP + Phosphoenolpyruvate (R00200, EC 2.7.1.40). Catalysed by pyruvate kinase: AWQ21_08115.

[Tryptophan biosynthesis, chorismate => tryptophan (module M00023, complete in this genome)]
1. Chorismate => Anthranilate. Chorismate + Ammonia <=> Anthranilate + Pyruvate + H2O (R00985, EC 4.1.3.27). Catalysed by anthranilate synthase component I: AWQ21_04055; anthranilate synthase component II: AWQ21_09680. Alternatively: Chorismate + L-Glutamine <=> Anthranilate + Pyruvate + L-Glutamate (R00986, EC 4.1.3.27). Catalysed by anthranilate synthase component I: AWQ21_04055; anthranilate synthase component II: AWQ21_09680.
2. Anthranilate => N-(5-Phospho-D-ribosyl)anthranilate. N-(5-Phospho-D-ribosyl)anthranilate + Diphosphate <=> Anthranilate + 5-Phospho-alpha-D-ribose 1-diphosphate (R01073, EC 2.4.2.18). Catalysed by anthranilate phosphoribosyltransferase: AWQ21_11150.
3. N-(5-Phospho-D-ribosyl)anthranilate <=> 1-(2-Carboxyphenylamino)-1-deoxy-D-ribulose 5-phosphate (R03509, EC 5.3.1.24). Catalysed by phosphoribosylanthranilate isomerase: AWQ21_14355.
4. 1-(2-Carboxyphenylamino)-1-deoxy-D-ribulose 5-phosphate => Indoleglycerol phosphate. 1-(2-Carboxyphenylamino)-1-deoxy-D-ribulose 5-phosphate <=> Indoleglycerol phosphate + CO2 + H2O (R03508, EC 4.1.1.48). Catalysed by indole-3-glycerol phosphate synthase: AWQ21_06840.
5. Indoleglycerol phosphate => L-Tryptophan. L-Serine + Indoleglycerol phosphate <=> L-Tryptophan + D-Glyceraldehyde 3-phosphate + H2O (R02722, EC 4.2.1.20). Catalysed by tryptophan synthase alpha chain: AWQ21_02950; tryptophan synthase beta chain: AWQ21_01520.

[Threonine biosynthesis, aspartate => homoserine => threonine (module M00018, complete in this genome)]
1. L-Aspartate => 4-Phospho-L-aspartate. Reaction R00480 (AWQ21_06325), as in step 1 of module M00527.
2. 4-Phospho-L-aspartate => L-Aspartate 4-semialdehyde. Reaction R02291 (AWQ21_06285), as in step 2 of module M00527.
3. L-Aspartate 4-semialdehyde => L-Homoserine. L-Homoserine + NAD+ <=> L-Aspartate 4-semialdehyde + NADH + H+ (R01773, EC 1.1.1.3). Catalysed by homoserine dehydrogenase: AWQ21_10820. Alternatively: L-Homoserine + NADP+ <=> L-Aspartate 4-semialdehyde + NADPH + H+ (R01775, EC 1.1.1.3). Catalysed by homoserine dehydrogenase: AWQ21_10820.
4. L-Homoserine => O-Phospho-L-homoserine. ATP + L-Homoserine <=> ADP + O-Phospho-L-homoserine (R01771, EC 2.7.1.39). Catalysed by homoserine kinase: AWQ21_00450.
5. O-Phospho-L-homoserine => L-Threonine. O-Phospho-L-homoserine + H2O <=> L-Threonine + Orthophosphate (R01466, EC 4.2.3.1). Catalysed by threonine synthase: AWQ21_01435, AWQ21_07110.

[Ornithine biosynthesis, glutamate => ornithine (module M00028, complete in this genome)]
1. L-Glutamate => N-Acetyl-L-glutamate. Acetyl-CoA + L-Glutamate <=> CoA + N-Acetyl-L-glutamate (R00259, EC 2.3.1.1). Catalysed by glutamate N-acetyltransferase / amino-acid N-acetyltransferase: AWQ21_05790.
2. N-Acetyl-L-glutamate => N-Acetyl-L-glutamate 5-phosphate. ATP + N-Acetyl-L-glutamate <=> ADP + N-Acetyl-L-glutamate 5-phosphate (R02649, EC 2.7.2.8). Catalysed by acetylglutamate kinase: AWQ21_11905.
3. N-Acetyl-L-glutamate 5-phosphate => N-Acetyl-L-glutamate 5-semialdehyde. N-Acetyl-L-glutamate 5-semialdehyde + Orthophosphate + NADP+ <=> N-Acetyl-L-glutamate 5-phosphate + NADPH + H+ (R03443, EC 1.2.1.38). Catalysed by N-acetyl-gamma-glutamyl-phosphate reductase: AWQ21_10715.
4. N-Acetyl-L-glutamate 5-semialdehyde => N-Acetylornithine. N-Acetylornithine + 2-Oxoglutarate <=> N-Acetyl-L-glutamate 5-semialdehyde + L-Glutamate (R02283, EC 2.6.1.11). Catalysed by acetylornithine/N-succinyldiaminopimelate aminotransferase: AWQ21_01670.
5. N-Acetylornithine => L-Ornithine. N-Acetylornithine + L-Glutamate <=> L-Ornithine + N-Acetyl-L-glutamate (R02282, EC 2.3.1.35). Catalysed by glutamate N-acetyltransferase / amino-acid N-acetyltransferase: AWQ21_05790.

[Pentose phosphate pathway, non-oxidative phase, fructose-6P => ribose-5P (module M00007, complete in this genome)]
1. D-Fructose 6-phosphate + D-Glyceraldehyde 3-phosphate <=> D-Erythrose 4-phosphate + D-Xylulose 5-phosphate (R01067, EC 2.2.1.1). Catalysed by transketolase: AWQ21_04495.
2. D-Erythrose 4-phosphate + D-Fructose 6-phosphate <=> Sedoheptulose 7-phosphate + D-Glyceraldehyde 3-phosphate. Sedoheptulose 7-phosphate + D-Glyceraldehyde 3-phosphate <=> D-Erythrose 4-phosphate + D-Fructose 6-phosphate (R08575, EC 2.2.1.2). Catalysed by transaldolase: AWQ21_07420, AWQ21_11685.
3. Sedoheptulose 7-phosphate + D-Glyceraldehyde 3-phosphate <=> D-Ribose 5-phosphate + D-Xylulose 5-phosphate (R01641, EC 2.2.1.1). Catalysed by transketolase: AWQ21_04495.
4. D-Xylulose 5-phosphate <=> D-Ribulose 5-phosphate. D-Ribulose 5-phosphate <=> D-Xylulose 5-phosphate (R01529, EC 5.1.3.1). Catalysed by ribulose-phosphate 3-epimerase: AWQ21_01655.
5. D-Ribulose 5-phosphate <=> D-Ribose 5-phosphate. D-Ribose 5-phosphate <=> D-Ribulose 5-phosphate (R01056, EC 5.3.1.6). Catalysed by ribose 5-phosphate isomerase A: AWQ21_06315.

[Citrate cycle, first carbon oxidation, oxaloacetate => 2-oxoglutarate (module M00010, complete in this genome)]
1. Oxaloacetate + Acetyl-CoA => Citrate. Citrate + CoA <=> Acetyl-CoA + H2O + Oxaloacetate (R00351, EC 2.3.3.5). Catalysed by 2-methylcitrate synthase: AWQ21_11440.
2. Citrate => Isocitrate. Citrate <=> cis-Aconitate + H2O (R01325, EC 4.2.1.3). Catalysed by aconitate hydratase 2 / 2-methylisocitrate dehydratase: AWQ21_07770. Then: Isocitrate <=> cis-Aconitate + H2O (R01900, EC 4.2.1.3). Catalysed by aconitate hydratase 2 / 2-methylisocitrate dehydratase: AWQ21_07770. Alternatively: Citrate <=> Isocitrate (R01324, EC 4.2.1.3). Catalysed by aconitate hydratase 2 / 2-methylisocitrate dehydratase: AWQ21_07770.
3. Isocitrate => 2-Oxoglutarate. Isocitrate + NADP+ <=> Oxalosuccinate + NADPH + H+ (R01899, EC 1.1.1.42). Catalysed by isocitrate dehydrogenase: AWQ21_05440. Then: Oxalosuccinate <=> 2-Oxoglutarate + CO2 (R00268, EC 1.1.1.42). Catalysed by isocitrate dehydrogenase: AWQ21_05440. Alternatively: Isocitrate + NADP+ <=> 2-Oxoglutarate + CO2 + NADPH + H+ (R00267, EC 1.1.1.42). Catalysed by isocitrate dehydrogenase: AWQ21_05440.

[Proline biosynthesis, glutamate => proline (module M00015, complete in this genome)]
1. L-Glutamate => L-Glutamyl 5-phosphate. ATP + L-Glutamate <=> ADP + L-Glutamyl 5-phosphate (R00239, EC 2.7.2.11). Catalysed by glutamate 5-kinase: AWQ21_09520.
2. L-Glutamyl 5-phosphate => L-Glutamate 5-semialdehyde. L-Glutamate 5-semialdehyde + Orthophosphate + NADP+ <=> L-Glutamyl 5-phosphate + NADPH + H+ (R03313, EC 1.2.1.41). Catalysed by glutamate-5-semialdehyde dehydrogenase: AWQ21_03050, AWQ21_11475.
3. L-Glutamate 5-semialdehyde => (S)-1-Pyrroline-5-carboxylate. L-Glutamate 5-semialdehyde <=> (S)-1-Pyrroline-5-carboxylate + H2O (R03314). Non-enzymatic.
4. (S)-1-Pyrroline-5-carboxylate => L-Proline. L-Proline + NADP+ <=> (S)-1-Pyrroline-5-carboxylate + NADPH + H+ (R01251, EC 1.5.1.2). Catalysed by pyrroline-5-carboxylate reductase: AWQ21_08975.

[Arginine biosynthesis, ornithine => arginine (module M00844, complete in this genome)]
1. Carbamoyl phosphate + L-Ornithine => L-Citrulline. Carbamoyl phosphate + L-Ornithine <=> Orthophosphate + L-Citrulline (R01398, EC 2.1.3.3). Catalysed by ornithine carbamoyltransferase: AWQ21_04100.
2. L-Citrulline + L-Aspartate => N-(L-Arginino)succinate. ATP + L-Citrulline + L-Aspartate <=> AMP + Diphosphate + N-(L-Arginino)succinate (R01954, EC 6.3.4.5). Catalysed by argininosuccinate synthase: AWQ21_14115.
3. N-(L-Arginino)succinate => L-Arginine + Fumarate. N-(L-Arginino)succinate <=> Fumarate + L-Arginine (R01086, EC 4.3.2.1). Catalysed by argininosuccinate lyase: AWQ21_12055.

[Cysteine biosynthesis, serine => cysteine (module M00021, complete in this genome)]
1. L-Serine => O-Acetyl-L-serine. L-Serine + Acetyl-CoA <=> O-Acetyl-L-serine + CoA (R00586, EC 2.3.1.30). Catalysed by serine O-acetyltransferase: AWQ21_08050.
2. O-Acetyl-L-serine + Hydrogen sulfide => L-Cysteine. O-Acetyl-L-serine + Hydrogen sulfide <=> L-Cysteine + Acetate (R00897, EC 2.5.1.47). Catalysed by cysteine synthase: AWQ21_01245, AWQ21_04760.

[Histidine biosynthesis, PRPP => histidine (module M00026, partly present)]
1. 5-Phospho-alpha-D-ribose 1-diphosphate => 1-(5-Phospho-D-ribosyl)-ATP. 1-(5-Phospho-D-ribosyl)-ATP + Diphosphate <=> ATP + 5-Phospho-alpha-D-ribose 1-diphosphate (R01071, EC 2.4.2.17). Catalysed by ATP phosphoribosyltransferase: AWQ21_03235; ATP phosphoribosyltransferase regulatory subunit: AWQ21_03240.
2. 1-(5-Phospho-D-ribosyl)-ATP => Phosphoribosyl-AMP. 1-(5-Phospho-D-ribosyl)-ATP + H2O <=> Phosphoribosyl-AMP + Diphosphate (R04035, EC 3.6.1.31). Catalysed by phosphoribosyl-AMP cyclohydrolase / phosphoribosyl-ATP pyrophosphohydrolase: AWQ21_02845.
3. Phosphoribosyl-AMP => 5-(5-Phospho-D-ribosylaminoformimino)-1-(5-phosphoribosyl)-imidazole-4-carboxamide. Phosphoribosyl-AMP + H2O <=> 5-(5-Phospho-D-ribosylaminoformimino)-1-(5-phosphoribosyl)-imidazole-4-carboxamide (R04037, EC 3.5.4.19). Catalysed by phosphoribosyl-AMP cyclohydrolase / phosphoribosyl-ATP pyrophosphohydrolase: AWQ21_02845.
4. 5-(5-Phospho-D-ribosylaminoformimino)-1-(5-phosphoribosyl)-imidazole-4-carboxamide <=> N-(5'-Phospho-D-1'-ribulosylformimino)-5-amino-1-(5''-phospho-D-ribosyl)-4-imidazolecarboxamide (R04640, EC 5.3.1.16). Catalysed by phosphoribosylformimino-5-aminoimidazole carboxamide ribotide isomerase: AWQ21_09125.
5. N-(5'-Phospho-D-1'-ribulosylformimino)-5-amino-1-(5''-phospho-D-ribosyl)-4-imidazolecarboxamide => D-erythro-1-(Imidazol-4-yl)glycerol 3-phosphate. N-(5'-Phospho-D-1'-ribulosylformimino)-5-amino-1-(5''-phospho-D-ribosyl)-4-imidazolecarboxamide + L-Glutamine <=> D-erythro-1-(Imidazol-4-yl)glycerol 3-phosphate + 1-(5'-Phosphoribosyl)-5-amino-4-imidazolecarboxamide + L-Glutamate (R04558, EC 4.3.2.10). Catalysed by imidazole glycerol-phosphate synthase subunit HisF: AWQ21_07950; imidazole glycerol-phosphate synthase subunit HisH: AWQ21_11845.
6. D-erythro-1-(Imidazol-4-yl)glycerol 3-phosphate => 3-(Imidazol-4-yl)-2-oxopropyl phosphate. D-erythro-1-(Imidazol-4-yl)glycerol 3-phosphate <=> 3-(Imidazol-4-yl)-2-oxopropyl phosphate + H2O (R03457, EC 4.2.1.19). Catalysed by imidazoleglycerol-phosphate dehydratase: AWQ21_08655.
7. 3-(Imidazol-4-yl)-2-oxopropyl phosphate => L-Histidinol phosphate. L-Histidinol phosphate + 2-Oxoglutarate <=> 3-(Imidazol-4-yl)-2-oxopropyl phosphate + L-Glutamate (R03243, EC 2.6.1.9). Catalysed by histidinol-phosphate aminotransferase: AWQ21_02720.
8. L-Histidinol phosphate => L-Histidinol. Reaction R03013. No gene is listed for this step.
9. L-Histidinol => L-Histidinal. L-Histidinol + NAD+ <=> L-Histidinal + NADH + H+ (R03012, EC 1.1.1.23). Catalysed by histidinol dehydrogenase: AWQ21_10000.
10. L-Histidinal => L-Histidine. L-Histidinal + H2O + NAD+ <=> L-Histidine + NADH + H+ (R01163, EC 1.1.1.23). Catalysed by histidinol dehydrogenase: AWQ21_10000.

[Shikimate pathway, phosphoenolpyruvate + erythrose-4P => chorismate (module M00022, partly present)]
1. Phosphoenolpyruvate + D-Erythrose 4-phosphate => 2-Dehydro-3-deoxy-D-arabino-heptonate 7-phosphate. Phosphoenolpyruvate + D-Erythrose 4-phosphate + H2O <=> 2-Dehydro-3-deoxy-D-arabino-heptonate 7-phosphate + Orthophosphate (R01826, EC 2.5.1.54). Catalysed by 3-deoxy-7-phosphoheptulonate synthase: AWQ21_09335.
2. 2-Dehydro-3-deoxy-D-arabino-heptonate 7-phosphate => 3-Dehydroquinate. 2-Dehydro-3-deoxy-D-arabino-heptonate 7-phosphate <=> 3-Dehydroquinate + Orthophosphate (R03083, EC 4.2.3.4). Catalysed by 3-dehydroquinate synthase: AWQ21_05830.
3. 3-Dehydroquinate => 3-Dehydroshikimate. 3-Dehydroquinate <=> 3-Dehydroshikimate + H2O (R03084, EC 4.2.1.10). Catalysed by 3-dehydroquinate dehydratase II: AWQ21_11855.
4. 3-Dehydroshikimate => Shikimate. Reaction R02413. No gene is listed for this step.
5. Shikimate => Shikimate 3-phosphate. ATP + Shikimate <=> ADP + Shikimate 3-phosphate (R02412, EC 2.7.1.71). Catalysed by shikimate kinase: AWQ21_11900.
6. Shikimate 3-phosphate => 5-O-(1-Carboxyvinyl)-3-phosphoshikimate. Phosphoenolpyruvate + Shikimate 3-phosphate <=> Orthophosphate + 5-O-(1-Carboxyvinyl)-3-phosphoshikimate (R03460, EC 2.5.1.19). Catalysed by 3-phosphoshikimate 1-carboxyvinyltransferase: AWQ21_00860.
7. 5-O-(1-Carboxyvinyl)-3-phosphoshikimate => Chorismate. 5-O-(1-Carboxyvinyl)-3-phosphoshikimate <=> Chorismate + Orthophosphate (R01714, EC 4.2.3.5). Catalysed by chorismate synthase: AWQ21_10890.

[Phenylalanine biosynthesis, chorismate => phenylpyruvate => phenylalanine (module M00024, partly present)]
1. Chorismate <=> Prephenate (R01715, EC 5.4.99.5). Catalysed by chorismate mutase: AWQ21_11790.
2. Prephenate => Phenylpyruvate. Prephenate <=> Phenylpyruvate + H2O + CO2 (R01373, EC 4.2.1.51). Catalysed by prephenate dehydratase: AWQ21_12510.
3. Phenylpyruvate => L-Phenylalanine. L-Phenylalanine + 2-Oxoglutarate <=> Phenylpyruvate + L-Glutamate (R00694, EC 2.6.1.1, 2.6.1.9). Catalysed by aspartate aminotransferase: AWQ21_02715; histidinol-phosphate aminotransferase: AWQ21_02720.

[Isoleucine biosynthesis, pyruvate => 2-oxobutanoate (module M00535, partly present)]
1. Pyruvate => (R)-2-Methylmalate. Reaction R07399. No gene is listed for this step.
2. (R)-2-Methylmalate => 2-Methylmaleate. (R)-2-Methylmalate <=> 2-Methylmaleate + H2O (R03896, EC 4.2.1.35). Catalysed by 3-isopropylmalate/(R)-2-methylmalate dehydratase large subunit: AWQ21_06865; 3-isopropylmalate/(R)-2-methylmalate dehydratase small subunit: AWQ21_02400.
3. 2-Methylmaleate => D-erythro-3-Methylmalate. 2-Methylmaleate + H2O <=> D-erythro-3-Methylmalate (R03898, EC 4.2.1.35). Catalysed by 3-isopropylmalate/(R)-2-methylmalate dehydratase large subunit: AWQ21_06865; 3-isopropylmalate/(R)-2-methylmalate dehydratase small subunit: AWQ21_02400.
4. D-erythro-3-Methylmalate => 2-Oxobutanoate. 2-Oxobutanoate + CO2 + NADH + H+ <=> D-erythro-3-Methylmalate + NAD+ (R00994, EC 1.1.1.85). Catalysed by 3-isopropylmalate dehydrogenase: AWQ21_12765.

[Formaldehyde assimilation, ribulose monophosphate pathway (module M00345, partly present)]
1. D-Ribulose 5-phosphate + Formaldehyde <=> D-arabino-Hex-3-ulose 6-phosphate. Reaction R05338. No gene is listed for this step.
2. D-arabino-Hex-3-ulose 6-phosphate <=> D-Fructose 6-phosphate. Reaction R05339. No gene is listed for this step.
3. D-Fructose 6-phosphate <=> D-Fructose 1,6-bisphosphate. ATP + D-Fructose 6-phosphate <=> ADP + D-Fructose 1,6-bisphosphate (R00756, EC 2.7.1.11). Catalysed by ATP-dependent phosphofructokinase / diphosphate-dependent phosphofructokinase: AWQ21_00820.
4. D-Fructose 1,6-bisphosphate <=> D-Glyceraldehyde 3-phosphate. D-Fructose 1,6-bisphosphate <=> Glycerone phosphate + D-Glyceraldehyde 3-phosphate (R01068, EC 4.1.2.13). Catalysed by fructose-bisphosphate aldolase, class II: AWQ21_06860.

[Further reactions]
  N-Succinyl-2-L-amino-6-oxoheptanedioate => N-Succinyl-LL-2,6-diaminoheptanedioate. N-Succinyl-LL-2,6-diaminoheptanedioate + 2-Oxoglutarate <=> N-Succinyl-2-L-amino-6-oxoheptanedioate + L-Glutamate (R04475, EC 2.6.1.17). Catalysed by acetylornithine/N-succinyldiaminopimelate aminotransferase: AWQ21_01670.
  L-Homocysteine => L-Methionine. 5-Methyltetrahydrofolate + L-Homocysteine <=> Tetrahydrofolate + L-Methionine (R00946, EC 2.1.1.13). Catalysed by 5-methyltetrahydrofolate--homocysteine methyltransferase: AWQ21_12200.
  L-Threonine => 2-Oxobutanoate. L-Threonine <=> 2-Oxobutanoate + Ammonia (R00996, EC 4.3.1.19). Catalysed by threonine dehydratase: AWQ21_07860.
  L-Methionine => S-Adenosyl-L-methionine. Orthophosphate + Diphosphate + S-Adenosyl-L-methionine <=> ATP + L-Methionine + H2O (R00177, EC 2.5.1.6). Catalysed by S-adenosylmethionine synthetase: AWQ21_07615.
  3-Phospho-D-glycerate <=> 3-Phosphonooxypyruvate. 3-Phospho-D-glycerate + NAD+ <=> 3-Phosphonooxypyruvate + NADH + H+ (R01513, EC 1.1.1.95). Catalysed by D-3-phosphoglycerate dehydrogenase / 2-oxoglutarate reductase: AWQ21_06435.
  3-(4-Hydroxyphenyl)pyruvate => L-Tyrosine. L-Tyrosine + 2-Oxoglutarate <=> 3-(4-Hydroxyphenyl)pyruvate + L-Glutamate (R00734, EC 2.6.1.1, 2.6.1.9). Catalysed by aspartate aminotransferase: AWQ21_02715; histidinol-phosphate aminotransferase: AWQ21_02720.
  L-Arogenate => L-Phenylalanine. L-Arogenate <=> L-Phenylalanine + H2O + CO2 (R00691, EC 4.2.1.51). Catalysed by prephenate dehydratase: AWQ21_12510.
  D-Ribose 5-phosphate => 5-Phospho-alpha-D-ribose 1-diphosphate. ATP + D-Ribose 5-phosphate <=> AMP + 5-Phospho-alpha-D-ribose 1-diphosphate (R01049, EC 2.7.6.1). Catalysed by ribose-phosphate pyrophosphokinase: AWQ21_13655.
  3-Methyl-2-oxobutanoic acid => alpha-Isopropylmalate. alpha-Isopropylmalate + CoA <=> Acetyl-CoA + 3-Methyl-2-oxobutanoic acid + H2O (R01213, EC 2.3.3.13). Catalysed by 2-isopropylmalate synthase: AWQ21_03655, AWQ21_06880.
  alpha-Isopropylmalate => (2R,3S)-3-Isopropylmalate. (2R,3S)-3-Isopropylmalate <=> alpha-Isopropylmalate (R10170, EC 4.2.1.33). Catalysed by 3-isopropylmalate/(R)-2-methylmalate dehydratase large subunit: AWQ21_06865; 3-isopropylmalate/(R)-2-methylmalate dehydratase small subunit: AWQ21_02400.
  (2R,3S)-3-Isopropylmalate => 4-Methyl-2-oxopentanoate. (2R,3S)-3-Isopropylmalate + NAD+ <=> 4-Methyl-2-oxopentanoate + CO2 + NADH + H+ (R10052, EC 1.1.1.85). Catalysed by 3-isopropylmalate dehydrogenase: AWQ21_12765.
  L-Aspartate <=> Oxaloacetate. L-Aspartate + 2-Oxoglutarate <=> Oxaloacetate + L-Glutamate (R00355, EC 2.6.1.1). Catalysed by aspartate aminotransferase: AWQ21_02715.
  L-Glutamate => L-Glutamine. ATP + L-Glutamate + Ammonia <=> ADP + Orthophosphate + L-Glutamine (R00253, EC 6.3.1.2). Catalysed by glutamine synthetase: AWQ21_01240, AWQ21_07930.
  Glycine <=> L-Serine. 5,10-Methylenetetrahydrofolate + Glycine + H2O <=> Tetrahydrofolate + L-Serine (R00945, EC 2.1.2.1). Catalysed by glycine hydroxymethyltransferase: glyA (AWQ21_12380).
  L-Serine => Pyruvate. L-Serine <=> Pyruvate + Ammonia (R00220, EC 4.3.1.19). Catalysed by threonine dehydratase: AWQ21_07860.
  (S)-1-Pyrroline-5-carboxylate => L-Proline. L-Proline + NAD+ <=> (S)-1-Pyrroline-5-carboxylate + NADH + H+ (R01248, EC 1.5.1.2). Catalysed by pyrroline-5-carboxylate reductase: AWQ21_08975.
  O-Phospho-L-serine => L-Cysteine. O-Phospho-L-serine + Hydrogen sulfide <=> L-Cysteine + Orthophosphate (R07274, EC 2.5.1.47). Catalysed by cysteine synthase: AWQ21_01245, AWQ21_04760.
  L-Histidinol => L-Histidine. L-Histidinol + 2 NAD+ + H2O <=> L-Histidine + 2 NADH + 2 H+ (R01158, EC 1.1.1.23). Catalysed by histidinol dehydrogenase: AWQ21_10000.
  L-Leucine <=> 4-Methyl-2-oxopentanoate. L-Leucine + 2-Oxoglutarate <=> 4-Methyl-2-oxopentanoate + L-Glutamate (R01090, EC 2.6.1.42). Catalysed by branched-chain amino acid aminotransferase: AWQ21_09145.

[Modules complete in this genome]
  Lysine biosynthesis, DAP aminotransferase pathway, aspartate => lysine (M00527)
  Valine/isoleucine biosynthesis, pyruvate => valine / 2-oxobutanoate => isoleucine (M00019)
  Cysteine biosynthesis, serine => cysteine (M00021)
  Tryptophan biosynthesis, chorismate => tryptophan (M00023)
  Ornithine biosynthesis, glutamate => ornithine (M00028)
  Citrate cycle, first carbon oxidation, oxaloacetate => 2-oxoglutarate (M00010)
  Glycolysis, core module involving three-carbon compounds (M00002)
  PRPP biosynthesis, ribose-5P => PRPP (M00005)
  Pentose phosphate pathway, non-oxidative phase, fructose-6P => ribose-5P (M00007)
  Proline biosynthesis, glutamate => proline (M00015)
  Threonine biosynthesis, aspartate => homoserine => threonine (M00018)
  Isoleucine biosynthesis, threonine => 2-oxobutanoate => isoleucine (M00570)
  Leucine biosynthesis, 2-oxoisovalerate => 2-oxoisocaproate (M00432)
  Arginine biosynthesis, ornithine => arginine (M00844)
